# Cardiolipin Biosynthesis CL(14:0/14:0/15:0/i-21:0) (SMP0198829)

Organism: Homo sapiens
Category: Metabolic

## Summary
Cardiolipin (CL) is an important component of the inner mitochondrial membrane where it constitutes about 20% of the total lipid composition. It is essential for the optimal function of numerous enzymes that are involved in mitochondrial energy metabolism (Wikipedia). Cardiolipin biosynthesis occurs mainly in the mitochondria, but there also exists an alternative synthesis route for CDP-diacylglycerol that takes place in the endoplasmic reticulum. This second route may supplement this pathway. All membrane-localized enzymes are coloured dark green in the image. First, dihydroxyacetone phosphate (or glycerone phosphate) from glycolysis is used by the cytosolic enzyme glycerol-3-phosphate dehydrogenase [NAD(+)] to synthesize sn-glycerol 3-phosphate. Second, the mitochondrial outer membrane enzyme glycerol-3-phosphate acyltransferase esterifies an acyl-group to the sn-1 position of sn-glycerol 3-phosphate to form 1-acyl-sn-glycerol 3-phosphate (lysophosphatidic acid or LPA). Third, the enzyme 1-acyl-sn-glycerol-3-phosphate acyltransferase converts LPA into phosphatidic acid (PA or 1,2-diacyl-sn-glycerol 3-phosphate) by esterifying an acyl-group to the sn-2 position of the glycerol backbone. PA is then transferred to the inner mitochondrial membrane to continue cardiolipin synthesis. Fourth, magnesium-dependent phosphatidate cytidylyltransferase catalyzes the conversion of PA into CDP-diacylglycerol. Fifth, CDP-diacylglycerol--glycerol-3-phosphate 3-phosphatidyltransferase synthesizes phosphatidylglycerophosphate (PGP). Sixth, phosphatidylglycerophosphatase and protein-tyrosine phosphatase dephosphorylates PGP to form phosphatidylglycerol (PG). Last, cardiolipin synthase catalyzes the synthesis of cardiolipin by transferring a phosphatidyl group from a second CDP-diacylglycerol to PG. It requires a divalent metal cation cofactor.

## Proteins
Glycerol-3-phosphate dehydrogenase [NAD(+)], cytoplasmic (GPD1, P21695); 1-Acyl-sn-glycerol-3-phosphate acyltransferase epsilon (AGPAT5, Q9NUQ2); Phosphatidate cytidylyltransferase 2 (CDS2, O95674); CDP-diacylglycerol--glycerol-3-phosphate 3-phosphatidyltransferase, mitochondrial (PGS1, Q32NB8); Phosphatidylglycerophosphatase and protein-tyrosine phosphatase 1 (PTPMT1, Q8WUK0); Cardiolipin synthase (CRLS1, Q9UJA2); Glycerol-3-phosphate acyltransferase

## Genes in the diagram
GPAM

## Metabolites
CDP-DG(14:0/14:0); Coenzyme A; Cytidine monophosphate; Cytidine triphosphate; Dihydroxyacetone phosphate; Glycerol 3-phosphate; Hydrogen Ion; LysoPA(14:0/0:0); NAD; NADH; PA(14:0/14:0); PG(16:0/16:0); PGP(14:0/14:0); Phosphate; Pyrophosphate; Tetradecanoyl-CoA ; Water

## Reactions among these elements
1. Dihydroxyacetone phosphate + NADH => Glycerol 3-phosphate + NAD; catalysed by Glycerol-3-phosphate dehydrogenase [NAD(+)], cytoplasmic (GPD1)
2. CDP-DG(14:0/14:0) + Glycerol 3-phosphate => PGP(14:0/14:0) + Cytidine monophosphate; catalysed by CDP-diacylglycerol--glycerol-3-phosphate 3-phosphatidyltransferase, mitochondrial
3. Tetradecanoyl-CoA  + Glycerol 3-phosphate => Coenzyme A + LysoPA(14:0/0:0); catalysed by Glycerol-3-phosphate acyltransferase (GPAM), glycerol-3-phosphate acyltransferase
4. LysoPA(14:0/0:0) + Tetradecanoyl-CoA  => Coenzyme A + PA(14:0/14:0); catalysed by 1-Acyl-sn-glycerol-3-phosphate acyltransferase epsilon

## References
PMID 16678169, PMID 21173190, PMID 22409430, PMID 18238778, PMID 16460752, PMID 24549054, PMID 7772607, PMID 14702039, PMID 17974005